AGORA 1.03 Lysinibacillus sphaericus C3-41: Glycine, serine, alanine, and threonine metabolism
Organism: Lysinibacillus sphaericus C3-41
23 reactions and 29 genes.

1. aspartate kinase, irreversible
   L-aspartate(1-) + ATP -> 4-Phospho-L-aspartate + ADP  (cytosol)
   Genes: 444177.5.peg.2551 or 444177.5.peg.4133

2. aspartate-semialdehyde dehydrogenase, EC 1.2.1.11
   L-Aspartate 4-semialdehyde + NADP+ + phosphate <-> 4-Phospho-L-aspartate + H+ + NADPH  (cytosol)
   Genes: 444177.5.peg.1727

3. choline dehydrogenase, EC 1.1.1, 1.1.1.1
   Choline + NAD+ -> betaine aldehyde + H+ + NADH  (cytosol)
   Genes: g.1506.peg.485 or g.1506.peg.2964 or g.1506.peg.1216 or g.1506.peg.3340

4. pro-D[c]:oxygen oxidoreductase (deaminating)
   O2 + D-proline -> 1-pyrroline-2-carboxylate + Hydrogen peroxide + H+  (cytosol)
   Genes: g.1506.peg.1748

5. homoserine dehydrogenase (NADH)
   L-homoserine + NAD+ <-> L-Aspartate 4-semialdehyde + H+ + NADH  (cytosol)
   Genes: 444177.5.peg.971

6. homoserine dehydrogenase (NADPH), EC 1.1.1.3
   L-homoserine + NADP+ <-> L-Aspartate 4-semialdehyde + H+ + NADPH  (cytosol)
   Genes: 444177.5.peg.971

7. homoserine kinase, EC 2.7.1.39
   ATP + L-homoserine -> ADP + H+ + O-phosphonato-L-homoserine(2-)  (cytosol)
   Genes: 444177.5.peg.4430

8. Threonine Synthase, EC 4.2.3.1
   H2O + O-phosphonato-L-homoserine(2-) -> phosphate + L-threonine  (cytosol)
   Genes: 444177.5.peg.4429

9. Threonine Aldolase
   L-threonine <-> acetaldehyde + Glycine  (cytosol)
   Genes: 444177.5.peg.2622

10. glycine-cleavage complex, EC 1.4.4.2
   Glycine + H+ + Lipoylprotein -> S-Aminomethyldihydrolipoylprotein + CO2  (cytosol)
   Genes: g.1506.peg.2034 or g.1506.peg.2897

11. glycine cleavage complex, EC 2.1.2.10
   S-Aminomethyldihydrolipoylprotein + 5,6,7,8-Tetrahydrofolate -> Dihydrolipolprotein + 5,10-Methylenetetrahydrofolate + Ammonium  (cytosol)
   Genes: (g.1506.peg.4515 and g.1506.peg.2801) or g.1506.peg.2760

12. glycine-cleavage complex, EC 1.8.1.4
   Dihydrolipolprotein + NAD+ -> H+ + Lipoylprotein + NADH  (cytosol)
   Genes: g.1506.peg.860 or (unknown gene and g.1506.peg.4515) or (g.1506.peg.2034 and g.1506.peg.2897 and g.1506.peg.4515)

13. glycine C-acetyltransferase, EC 2.3.1.29, 2.3.1.37
   Acetyl-CoA + Glycine <-> L-2-amino-3-oxobutanoic acid + CoA  (cytosol)
   Genes: 444177.5.peg.1033

14. L-threonine dehydrogenase, EC 1.1.1.103
   NAD+ + L-threonine -> L-2-amino-3-oxobutanoic acid + H+ + NADH  (cytosol)
   Genes: 444177.5.peg.1049

15. L-Threonine Deaminase, EC 4.3.1.19
   L-threonine -> 2-Oxobutanoate + Ammonium  (cytosol)
   Genes: 444177.5.peg.1056

16. 3-Phospho-D-glycerateNAD+ 2-oxidoreductase
   3-Phospho-D-glycerate + NAD+ <-> 3-phosphonatooxypyruvate(3-) + H+ + NADH  (cytosol)
   Genes: 444177.5.peg.2983 or 444177.5.peg.527

17. Phosphoserine Transaminase, EC 2.6.1.52
   3-phosphonatooxypyruvate(3-) + L-glutamate(1-) -> 2-Oxoglutarate + O-Phospho-L-serine  (cytosol)
   Genes: 444177.5.peg.2273 or 444177.5.peg.3746

18. Phosphoserine Phosphatase (L-Serine), EC 3.1.3.3
   H2O + O-Phospho-L-serine -> phosphate + L-serine  (cytosol)

19. glycine hydroxymethyltransferase
   L-serine + 5,6,7,8-Tetrahydrofolate -> Glycine + H2O + 5,10-Methylenetetrahydrofolate  (cytosol)
   Genes: 444177.5.peg.1129

20. serine-pyruvate aminotransferase, EC 2.6.1.51
   pyruvate + L-serine <-> L-alanine + 3-hydroxypyruvate  (cytosol)
   Genes: g.1506.peg.1215 and unknown gene

21. glycerate dehydrogenase
   H+ + 3-hydroxypyruvate + NADH <-> D-glycerate + NAD+  (cytosol)
   Genes: g.1506.peg.4248 or g.1506.peg.4248 or g.1506.peg.4248

22. Glycerate dehydrogenase (NADP)
   H+ + 3-hydroxypyruvate + NADPH <-> D-glycerate + NADP+  (cytosol)
   Genes: g.1506.peg.4248 or g.1506.peg.4248

23. d_Serine deaminase, EC 4.3.1.18
   D-serine -> Ammonium + pyruvate  (cytosol)
   Genes: g.1506.peg.1417

Genes: 444177.5.peg.1727, 444177.5.peg.2551, 444177.5.peg.4133, g.1506.peg.485, g.1506.peg.2964, g.1506.peg.1216, g.1506.peg.3340, g.1506.peg.1748, g.1506.peg.2034, g.1506.peg.2897, g.1506.peg.4515, g.1506.peg.2801, g.1506.peg.2760, g.1506.peg.860, 444177.5.peg.1129, 444177.5.peg.1033, g.1506.peg.4248, 444177.5.peg.971, 444177.5.peg.4430, 444177.5.peg.2983, 444177.5.peg.527, 444177.5.peg.2273, 444177.5.peg.3746, g.1506.peg.1417, g.1506.peg.1215, 444177.5.peg.2622, 444177.5.peg.1049, 444177.5.peg.1056, 444177.5.peg.4429